# Cardiolipin Biosynthesis CL(16:0/16:0/18:0/16:0) (SMP0026974, PW027851)

Organism: Homo sapiens
Category: Metabolite Pathway / Metabolic

## Summary
Cardiolipin (CL) is an important component of the inner mitochondrial membrane where it constitutes about 20% of the total lipid composition. It is essential for the optimal function of numerous enzymes that are involved in mitochondrial energy metabolism. (Wikipedia) Cardiolipin biosynthesis occurs mainly in the mitochondria, but there also exists an alternative synthesis route for CDP-diacylglycerol that takes place in the endoplasmic reticulum. This second route may supplement this pathway. All membrane-localized enzymes are coloured dark green in the image. First, dihydroxyacetone phosphate (or glycerone phosphate) from glycolysis is used by the cytosolic enzyme glycerol-3-phosphate dehydrogenase [NAD(+)] to synthesize sn-glycerol 3-phosphate. Second, the mitochondrial outer membrane enzyme glycerol-3-phosphate acyltransferase esterifies an acyl-group to the sn-1 position of sn-glycerol 3-phosphate to form 1-acyl-sn-glycerol 3-phosphate (lysophosphatidic acid or LPA). Third, the enzyme 1-acyl-sn-glycerol-3-phosphate acyltransferase converts LPA into phosphatidic acid (PA or 1,2-diacyl-sn-glycerol 3-phosphate) by esterifying an acyl-group to the sn-2 position of the glycerol backbone. PA is then transferred to the inner mitochondrial membrane to continue cardiolipin synthesis. Fourth, magnesium-dependent phosphatidate cytidylyltransferase catalyzes the conversion of PA into CDP-diacylglycerol. Fifth, CDP-diacylglycerol--glycerol-3-phosphate 3-phosphatidyltransferase synthesizes phosphatidylglycerophosphate (PGP). Sixth, phosphatidylglycerophosphatase and protein-tyrosine phosphatase dephosphorylates PGP to form phosphatidylglycerol (PG). Last, cardiolipin synthase catalyzes the synthesis of cardiolipin by transferring a phosphatidyl group from a second CDP-diacylglycerol to PG. It requires a divalent metal cation cofactor.

## Steps
1. NADH + Dihydroxyacetone phosphate + Hydrogen Ion => NAD + Glycerol 3-phosphate; catalysed by Glycerol-3-phosphate dehydrogenase [NAD(+)], cytoplasmic (GPD1)
2. Palmityl-CoA + Glycerol 3-phosphate => Coenzyme A + LPA(16:0/0:0); catalysed by Glycerol-3-phosphate acyltransferase 1, mitochondrial (GPAM)
3. Palmityl-CoA + LPA(16:0/0:0) => Coenzyme A + PA(16:0/16:0); catalysed by 1-acyl-sn-glycerol-3-phosphate acyltransferase epsilon (AGPAT5)
4. Cytidine triphosphate + PA(16:0/16:0) => Pyrophosphate + CDP-DG(16:0/16:0); catalysed by Phosphatidate cytidylyltransferase 2 (CDS2); EC 2.7.7.41
5. Glycerol 3-phosphate + CDP-DG(16:0/16:0) => Cytidine monophosphate + PGP(16:0/16:0); catalysed by CDP-diacylglycerol--glycerol-3-phosphate 3-phosphatidyltransferase, mitochondrial (PGS1); EC 2.7.8.5
6. Water + PGP(16:0/16:0) => PG(16:0/16:0) + Phosphate; catalysed by Phosphatidylglycerophosphatase and protein-tyrosine phosphatase 1 (PTPMT1)
7. PG(16:0/16:0) + CDP-DG(18:0/16:0) => Cytidine monophosphate + CL(16:0/16:0/18:0/16:0); catalysed by Cardiolipin synthase (CRLS1)

## Linked pathways
Glycolysis via Dihydroxyacetone phosphate

## Proteins
Phosphatidate cytidylyltransferase 2 (CDS2, O95674); Cardiolipin synthase (CRLS1, Q9UJA2); CDP-diacylglycerol--glycerol-3-phosphate 3-phosphatidyltransferase, mitochondrial (PGS1, Q32NB8); Glycerol-3-phosphate acyltransferase 1, mitochondrial (GPAM, Q9HCL2); Glycerol-3-phosphate dehydrogenase [NAD(+)], cytoplasmic (GPD1, P21695); Phosphatidylglycerophosphatase and protein-tyrosine phosphatase 1 (PTPMT1, Q8WUK0); 1-acyl-sn-glycerol-3-phosphate acyltransferase epsilon (AGPAT5, Q9NUQ2)

## Metabolites
CDP-DG(16:0/16:0); CDP-DG(18:0/16:0); CL(16:0/16:0/18:0/16:0); Coenzyme A; Cytidine monophosphate; Cytidine triphosphate; Dihydroxyacetone phosphate; Glycerol 3-phosphate; Hydrogen Ion; LPA(16:0/0:0); NAD; NADH; PA(16:0/16:0); PG(16:0/16:0); PGP(16:0/16:0); Palmityl-CoA; Phosphate; Pyrophosphate; Water

## References
PMID 16678169, PMID 21173190, PMID 22409430, PMID 18238778, PMID 16460752, PMID 24549054, PMID 7772607, PMID 14702039, PMID 17974005